Fructose and mannose metabolism in an organism or community that the file does not name
Subsystem of SRR9220738.asm1 (Gibbons-Lab/2021_microbiome_course_data), a genome-scale metabolic model of an organism or community that the file does not name. It holds 6 reactions and 6 genes.
The model file names no subsystems; reactions are grouped by the subsystem or pathway that their identifiers have in BiGG, VMH, KEGG or MetaCyc, so a group may be only a fragment of its pathway.

1. A6PAG2
   ATP + Beta D-Galactose → ADP + D-Galactose 6-phosphate + H+  (cytosol)

2. ABFPT2
   ATP + Beta-D-fructose → ADP + D-Fructose 6-phosphate + H+  (cytosol)

3. D Fructose 1 phosphate D glyceraldehyde 3 phosphate lyase, EC 4.1.2.13
   D-Fructose 1-phosphate ⇌ Dihydroxyacetone phosphate + D-Glyceraldehyde  (cytosol)
   Genes: k141_15_85
   Rhea 30851, 30852; KEGG R02568; MetaNetX MNXR99460

4. Mannose 1 phosphate guanylyltransferase, EC 2.7.7.13
   GTP + H+ + D-Mannose 1-phosphate → GDP-D-mannose + Diphosphate  (cytosol)
   Genes: k141_22_14 or k141_35_285
   Rhea 15229, 15230; KEGG R00885; MetaNetX MNXR101375

5. L-rhamnose transport via proton symport
   H+ [extracellular space] + L-Rhamnose [extracellular space] → H+ [cytosol] + L-Rhamnose [cytosol]
   Genes: k141_12_32
   Rhea 29947, 29948; MetaNetX MNXR104041

6. D sorbitol dehydrogenase  D fructose producing, EC 1.1.1.14, 1.1.1.15
   NAD+ + D-Sorbitol → D-Fructose + H+ + NADH  (cytosol)
   Genes: k141_29_257 or k141_35_387
   Rhea 33031, 33032; KEGG R00875; MetaNetX MNXR104283

Genes: k141_15_85, k141_22_14, k141_35_285, k141_12_32, k141_29_257, k141_35_387